Escherichia coli (bioasp/precursor): L-methionine biosynthesis I
Organism: Escherichia coli
3 reactions.
The model file names no subsystems; reactions are grouped by the subsystem or pathway that their identifiers have in BiGG, VMH, KEGG or MetaCyc, so a group may be only a fragment of its pathway.

reaction | equation | compartment | EC | gene rule | PMID
homoserine O-succinyltransferase | L-homoserine -> O-succinyl-L-homoserine | NA | - | - | -
cystathionine &gamma;-synthase | L-cysteine + O-succinyl-L-homoserine -> L-cystathionine + succinate | NA | - | - | -
_5-methyltetrahydropteroyltriglutamate&mdash;homocysteine S-methyltransferase | 5-methyltetrahydropteroyltri-L-glutamate + L-homocysteine -> tetrahydropteroyl tri-L-glutamate + L-methionine | NA | - | - | -